Pentose and glucuronate interconversions in Escherichia coli P0299917 8
Subsystem of AGORA2 Escherichia coli P0299917 8, a genome-scale metabolic model of Escherichia coli P0299917 8, version 2.01. It holds 16 reactions and 15 genes.

1. arabinose-5-phosphate isomerase (A5PISO), EC 5.3.1.13
   D-ribulose 5-phosphate(2-) <=> D-Arabinose 5-phosphate  (cytosol)
   Genes: ECP02999178_RS20995

2. altronate hydrolase (ALTRH), EC 4.2.1.7
   D-Altronate => 2-Dehydro-3-deoxy-D-gluconate + H2O  (cytosol)
   Genes: ECP02999178_RS20425

3. 2-dehydro-3-deoxygluconokinase (DDGLK), EC 2.7.1.178, 2.7.1.45
   2-Dehydro-3-deoxy-D-gluconate + ATP => 2-Dehydro-3-deoxy-D-gluconate 6-phosphate + ADP + H+  (cytosol)
   Genes: ECP02999178_RS22535

4. L-arabinose isomerase (ARAI), EC 5.3.1.4
   L-arabinose <=> L-Ribulose  (cytosol)
   Genes: ECP02999178_RS03110

5. glucuronate isomerase (D-glucuronate) (GUI1), EC 5.3.1.12
   D-glucuronate <=> D-Fructuronate  (cytosol)
   Genes: ECP02999178_RS20430

6. Mannonate oxidoreductase (MANAO), EC 1.1.1.57
   D-Mannonate + NAD+ <=> D-Fructuronate + H+ + NADH  (cytosol)
   Genes: ECP02999178_RS12175 or ECP02999178_RS27215

7. glucuronate isomerase (D-galacturonate) (GUI2), EC 5.3.1.12
   D-Galacturonate <=> D-Tagaturonate  (cytosol)
   Genes: ECP02999178_RS20430

8. tagaturonate reductase (TAGURr), EC 1.1.1.58
   D-Altronate + NAD+ <=> H+ + NADH + D-Tagaturonate  (cytosol)
   Genes: ECP02999178_RS12020

9. 3-keto-L-gulonate 6-phosphate decarboxylase (KG6PDC), EC 4.1.1.85
   3-keto-L-gulonate-6-phosphate + H+ => CO2 + L-Xylulose 5-phosphate  (cytosol)
   Genes: ECP02999178_RS26225

10. L-ribulose-5-phosphate 3-epimerase (RB5PE), EC 5.1.3.22, 5.-.-.-
   L-Ribulose 5-phosphate <=> L-Xylulose 5-phosphate  (cytosol)
   Genes: 1116054.3.4248_38.peg

11. D-mannonate hydrolyase (MNNH), EC 4.2.1.8
   D-Mannonate => 2-Dehydro-3-deoxy-D-gluconate + H2O  (cytosol)
   Genes: ECP02999178_RS27210

12. L-ribulose-phosphate 4-epimerase (RBP4E), EC 5.1.3.4
   L-Ribulose 5-phosphate <=> D-xylulose 5-phosphate(2-)  (cytosol)
   Genes: ECP02999178_RS03105

13. Rhamnulokinase (RMK2), EC 2.7.1.5
   ATP + L-xylulose <=> ADP + H+ + L-Xylulose 1-phosphate  (cytosol)
   Genes: ECP02999178_RS24725

14. xylose isomerase (XYLI1), EC 5.3.1.5
   aldehydo-D-xylose <=> D-xylulose  (cytosol)
   Genes: ECP02999178_RS22760

15. 3-Dehydro-L-gulonate:NAD+ 2-oxidoreductase (3DGUR), EC 1.1.1.130
   3-dehydro-L-gulonate + NADP+ <=> (4R,5S)-4,5,6-trihydroxy-2,3-dioxohexanoate + H+ + NADPH  (cytosol)
   Genes: ECP02999178_RS22815

16. 2,3 dioxo-L-gulonate reductase (DOGULNR), EC 1.1.1.-
   (4R,5S)-4,5,6-trihydroxy-2,3-dioxohexanoate + H+ + NADH => 3-dehydro-L-gulonate + NAD+  (cytosol)
   Genes: ECP02999178_RS22815